Cardiolipin Biosynthesis CL(i-14:0/i-15:0/i-18:0/22:0) (PW538989)

Organism: Mus musculus
Category: Metabolic
Propagated by homology from PW450413

Summary
Cardiolipin (CL) is an important component of the inner mitochondrial membrane where it constitutes about 20% of the total lipid composition. It is essential for the optimal function of numerous enzymes that are involved in mitochondrial energy metabolism (Wikipedia). Cardiolipin biosynthesis occurs mainly in the mitochondria, but there also exists an alternative synthesis route for CDP-diacylglycerol that takes place in the endoplasmic reticulum. This second route may supplement this pathway. All membrane-localized enzymes are coloured dark green in the image. First, dihydroxyacetone phosphate (or glycerone phosphate) from glycolysis is used by the cytosolic enzyme glycerol-3-phosphate dehydrogenase [NAD(+)] to synthesize sn-glycerol 3-phosphate. Second, the mitochondrial outer membrane enzyme glycerol-3-phosphate acyltransferase esterifies an acyl-group to the sn-1 position of sn-glycerol 3-phosphate to form 1-acyl-sn-glycerol 3-phosphate (lysophosphatidic acid or LPA). Third, the enzyme 1-acyl-sn-glycerol-3-phosphate acyltransferase converts LPA into phosphatidic acid (PA or 1,2-diacyl-sn-glycerol 3-phosphate) by esterifying an acyl-group to the sn-2 position of the glycerol backbone. PA is then transferred to the inner mitochondrial membrane to continue cardiolipin synthesis. Fourth, magnesium-dependent phosphatidate cytidylyltransferase catalyzes the conversion of PA into CDP-diacylglycerol. Fifth, CDP-diacylglycerol--glycerol-3-phosphate 3-phosphatidyltransferase synthesizes phosphatidylglycerophosphate (PGP). Sixth, phosphatidylglycerophosphatase and protein-tyrosine phosphatase dephosphorylates PGP to form phosphatidylglycerol (PG). Last, cardiolipin synthase catalyzes the synthesis of cardiolipin by transferring a phosphatidyl group from a second CDP-diacylglycerol to PG. It requires a divalent metal cation cofactor.

Proteins
Glycerol-3-phosphate dehydrogenase [NAD(+)], cytoplasmic (Gpd1, P13707); Glycerol-3-phosphate dehydrogenase [NAD(+)], cytoplasmic (Gpd1, Q5DTS5); 1-Acyl-sn-glycerol-3-phosphate acyltransferase epsilon (Agpat5, Q9D1E8); 1-acyl-sn-glycerol-3-phosphate acyltransferase epsilon (Agpat5, Q8CGN6); Phosphatidate cytidylyltransferase 2 (Cds2, Q99L43); Phosphatidate cytidylyltransferase 2 (Cds2, Q6NSU1); CDP-diacylglycerol--glycerol-3-phosphate 3-phosphatidyltransferase, mitochondrial (Pgs1, Q8BHF7); CDP-diacylglycerol--glycerol-3-phosphate 3-phosphatidyltransferase, mitochondrial (Pgs1, Q8R4R7); Phosphatidylglycerophosphatase and protein-tyrosine phosphatase 1 (Ptpmt1, Q66GT5); Phosphatidylglycerophosphatase and protein-tyrosine phosphatase 1 (Ptpmt1, Q9D622); Glycerol-3-phosphate acyltransferase; Cardiolipin synthase

Genes in the diagram
Gpam, Crls1

Metabolites
CDP-DG(i-14:0/i-15:0); Coenzyme A; Cytidine monophosphate; Cytidine triphosphate; Dihydroxyacetone phosphate; Glycerol 3-phosphate; Hydrogen Ion; Isopentadecanoyl-CoA; Isotetradecanoyl-CoA; LysoPA(i-14:0/0:0); NAD; NADH; PA(i-14:0/i-15:0); PG(16:0/16:0); PGP(i-14:0/i-15:0); Phosphate; Pyrophosphate; Water

Reactions among these elements
1. Dihydroxyacetone phosphate + NADH => Glycerol 3-phosphate + NAD; catalysed by Glycerol-3-phosphate dehydrogenase [NAD(+)], cytoplasmic (Gpd1)
2. Isotetradecanoyl-CoA + Glycerol 3-phosphate => Coenzyme A + LysoPA(i-14:0/0:0); catalysed by Glycerol-3-phosphate acyltransferase
3. LysoPA(i-14:0/0:0) + Isopentadecanoyl-CoA => PA(i-14:0/i-15:0) + Coenzyme A; catalysed by 1-Acyl-sn-glycerol-3-phosphate acyltransferase epsilon
4. Cytidine triphosphate + PA(i-14:0/i-15:0) => Pyrophosphate + CDP-DG(i-14:0/i-15:0); catalysed by Phosphatidate cytidylyltransferase 2
5. CDP-DG(i-14:0/i-15:0) + Glycerol 3-phosphate => PGP(i-14:0/i-15:0) + Cytidine monophosphate; catalysed by CDP-diacylglycerol--glycerol-3-phosphate 3-phosphatidyltransferase, mitochondrial